AGORA2 Salmonella enterica subsp enterica serovar Agona str 67 H 09: Nucleotide salvage pathway
Organism: Salmonella enterica subsp enterica serovar Agona str 67 H 09
4 reactions and 6 genes.

reaction | equation | compartment | EC | gene rule | PMID
ADPT: Adenine Phosphoribosyltransferase | Adenine + 5-Phospho-alpha-D-ribose 1-diphosphate → AMP + Diphosphate | cytosol | 2.4.2.7, 2.4.2.8 | WP_000127350.1 or SA67_RS09315 | -
GUAPRT: Guanine Phosphoribosyltransferase | Guanine + 5-Phospho-alpha-D-ribose 1-diphosphate → GMP + Diphosphate | cytosol | 2.4.2.22, 2.4.2.7, 2.4.2.8 | SA67_RS26700 or SA67_RS25790 | -
HXPRT: Hypoxanthine Phosphoribosyltransferase (Hypoxanthine) | Hypoxanthine + 5-Phospho-alpha-D-ribose 1-diphosphate → IMP + Diphosphate | cytosol | 2.4.2.8 | SA67_RS26700 | -
UPPRT: uracil phosphoribosyltransferase | 5-Phospho-alpha-D-ribose 1-diphosphate + uracil → Diphosphate + UMP | cytosol | 2.4.2.9 | (SA67_RS16020 or WP_000706208.1) and unknown gene | -